Path2Models BMID000000140605: Lysine biosynthesis
Organism: Legionella pneumophila (strain Paris)
12 reactions and 11 genes.
The model assigns no subsystems; reactions are grouped by the KEGG pathway of their KEGG reaction, so a group may be only a fragment of its pathway. Arrows are two-way because the pipeline did not curate directions.

reaction | equation | compartment | EC | gene rule | PMID
ATP:L-aspartate 4-phosphotransferase | ATP + L-aspartate(1-) ⇌ 4-phosphonato-L-aspartic acid(2-) + ADP | intracellular | 2.7.2.4 | lpp1774 | -
L-Aspartate-4-semialdehyde:NADP+ oxidoreductase (phosphorylating) | H(+) + 4-phosphonato-L-aspartic acid(2-) + NADPH ⇌ L-aspartate 4-semialdehyde + NADP(+) + phosphate | intracellular | 1.2.1.11 | lpp2250 | -
L-aspartate-4-semialdehyde hydro-lyase [adding pyruvate and cyclizing; (2S,4S)-4-hydroxy-2,3,4,5-tetrahydrodipicolinate-forming] | pyruvate + L-aspartate 4-semialdehyde ⇌ H(+) + H2O + (4S)-4-hydroxy-2,3,4,5-tetrahydro-(2S)-dipicolinate | intracellular | 4.3.3.-, 4.3.3.7 | lpp2262 or lpp2860 | -
2,3,4,5-Tetrahydrodipicolinate:NADP+ oxidoreductase | H(+) + NADPH + (S)-2,3-dihydrodipicolinate ⇌ (S)-2,3,4,5-tetrahydrodipicolinate(2-) + NADP(+) | intracellular | 1.3.1.26 | lpp0146 | -
2,3,4,5-Tetrahydrodipicolinate:NAD+ oxidoreductase | H(+) + NADH(2-) + (S)-2,3-dihydrodipicolinate ⇌ (S)-2,3,4,5-tetrahydrodipicolinate(2-) + NAD(+) | intracellular | 1.3.1.26 | lpp0146 | -
Succinyl-CoA:2,3,4,5-tetrahydropyridine-2,6-dicarboxylate N-succinyltransferase | H2O + (S)-2,3,4,5-tetrahydrodipicolinate(2-) + succinyl-CoA(5-) ⇌ CoA + L-2-succinylamino-6-oxoheptanedioate(3-) | intracellular | 2.3.1.117 | lpp0949 | -
UDP-N-acetylmuramoyl-L-alanyl-D-glutamyl-meso-2,6-diaminoheptanedioate:D-alanyl-D-alanine ligase(ADP-forming) | H(+) + UDP-N-acetylmuramoyl-L-alanyl-D-glutamyl-6-carboxy-L-lysyl-D-alanyl-D-alanine + ADP + phosphate ⇌ UDP-N-acetylmuramoyl-L-alanyl-D-gamma-glutamyl-meso-2,6-diaminoheptanedioate(4-) + ATP + D-alanyl-D-alanine | intracellular | 6.3.2.10, 6.3.2.15 | lpp2671 | -
UDP-N-acetylmuramoyl-L-alanyl-D-glutamate:(L)-meso-2,6-diaminoheptanedioate gamma-ligase (ADP-forming) | H(+) + UDP-N-acetylmuramoyl-L-alanyl-D-gamma-glutamyl-meso-2,6-diaminoheptanedioate(4-) + ADP + phosphate ⇌ ATP + meso-2,6-diaminopimelic acid dizwitterion + UDP-N-acetylmuramoyl-L-alanyl-D-glutamate(4-) | intracellular | 6.3.2.13 | lpp0978 | -
LL-2,6-Diaminoheptanedioate 2-epimerase | (2S,6S)-2,6-diaminopimelic acid dizwitterion ⇌ meso-2,6-diaminopimelic acid dizwitterion | intracellular | 5.1.1.7 | lpp0431 | -
meso-2,6-diaminoheptanedioate carboxy-lyase (L-lysine-forming) | H(+) + meso-2,6-diaminopimelic acid dizwitterion ⇌ CO(2) + L-lysinium(1+) | intracellular | 4.1.1.20 | lpp1774 | -
N-Succinyl-LL-2,6-diaminoheptanedioate amidohydrolase | succinate(2-) + (2S,6S)-2,6-diaminopimelic acid dizwitterion ⇌ N-(3-carboxylatopropionyl)-LL-2,6-diaminopimelate(2-) + H2O | intracellular | 3.5.1.18 | lpp0948 | -
2-Hydroxybutane-1,2,4-tricarboxylate hydro-lyase | H2O + but-1-ene-1,2,4-tricarboxylate ⇌ (2R)-homocitrate | intracellular | 4.2.1.114, 4.2.1.36, 4.2.1.79 | lpp1659 | -

Genes: lpp1774, lpp2250, lpp2671, lpp2262, lpp2860, lpp0146, lpp0949, lpp0948, lpp0431, lpp0978, lpp1659